Metabolic pathways - Bacillus velezensis FZB42 (part 4 of 7)
KEGG pathway bay01100
Organism: Bacillus velezensis FZB42 (Prokaryotes > Bacteria > Bacilli > Bacillus)
Projected from a reference pathway through KEGG orthologs, so not all of it need apply to this organism.

beta-Oxidation (module M00087, partly present):
Step 18: trans-Oct-2-enoyl-CoA <=> (S)-3-Hydroxyoctanoyl-CoA. (S)-3-Hydroxyoctanoyl-CoA <=> trans-Oct-2-enoyl-CoA + H2O (R04746, EC 4.2.1.17). Catalysed by enoyl-CoA hydratase: RBAM_025600.
Step 19: (S)-3-Hydroxyoctanoyl-CoA <=> 3-Oxooctanoyl-CoA. (S)-3-Hydroxyoctanoyl-CoA + NAD+ <=> 3-Oxooctanoyl-CoA + NADH + H+ (R04745, EC 1.1.1.35). Catalysed by 3-hydroxyacyl-CoA dehydrogenase: RBAM_029920.
Step 20: 3-Oxooctanoyl-CoA <=> Hexanoyl-CoA + Acetyl-CoA. Hexanoyl-CoA + Acetyl-CoA <=> CoA + 3-Oxooctanoyl-CoA (R04747, EC 2.3.1.16). Catalysed by acetyl-CoA acyltransferase: RBAM_029910.
Step 21: Hexanoyl-CoA <=> trans-Hex-2-enoyl-CoA. Reaction R04751. No gene is listed for this step.
Step 22: trans-Hex-2-enoyl-CoA <=> (S)-Hydroxyhexanoyl-CoA. Reaction R04749. No gene is listed for this step.
Step 23: (S)-Hydroxyhexanoyl-CoA <=> 3-Oxohexanoyl-CoA. (S)-Hydroxyhexanoyl-CoA + NAD+ <=> 3-Oxohexanoyl-CoA + NADH + H+ (R04748, EC 1.1.1.35). Catalysed by 3-hydroxyacyl-CoA dehydrogenase: RBAM_029920.
Step 24: 3-Oxohexanoyl-CoA <=> Butanoyl-CoA + Acetyl-CoA. Acetyl-CoA + Butanoyl-CoA <=> CoA + 3-Oxohexanoyl-CoA (R01177, EC 2.3.1.16, 2.3.1.9). Catalysed by acetyl-CoA C-acetyltransferase: RBAM_010530, RBAM_022450; acetyl-CoA acyltransferase: RBAM_029910.
Step 25: Butanoyl-CoA <=> Crotonoyl-CoA. Reaction R01175. No gene is listed for this step.
Step 26: Crotonoyl-CoA <=> (S)-3-Hydroxybutanoyl-CoA. (S)-3-Hydroxybutanoyl-CoA <=> Crotonoyl-CoA + H2O (R03026, EC 4.2.1.150, 4.2.1.17). Catalysed by short-chain-enoyl-CoA hydratase: RBAM_018340; enoyl-CoA hydratase: RBAM_025600.
Step 27: (S)-3-Hydroxybutanoyl-CoA <=> Acetoacetyl-CoA. (S)-3-Hydroxybutanoyl-CoA + NAD+ <=> Acetoacetyl-CoA + NADH + H+ (R01975, EC 1.1.1.35). Catalysed by 3-hydroxyacyl-CoA dehydrogenase: RBAM_029920.
Step 28: Acetoacetyl-CoA <=> Acetyl-CoA. 2 Acetyl-CoA <=> CoA + Acetoacetyl-CoA (R00238, EC 2.3.1.16, 2.3.1.9). Catalysed by acetyl-CoA C-acetyltransferase: RBAM_010530, RBAM_022450; acetyl-CoA acyltransferase: RBAM_029910.

Heme biosynthesis, plants and bacteria, glutamate => heme (module M00121, partly present):
Step 1: L-Glutamate <=> L-Glutamyl-tRNA(Glu). tRNA(Glu) + L-Glutamate + ATP <=> L-Glutamyl-tRNA(Glu) + Diphosphate + AMP (R05578, EC 6.1.1.24). Catalysed by nondiscriminating glutamyl-tRNA synthetase: RBAM_001170.
Step 2: L-Glutamyl-tRNA(Glu) <=> (S)-4-Amino-5-oxopentanoate. Reaction R04109 (RBAM_025230), as in step 1 of module M00926.
Step 3: (S)-4-Amino-5-oxopentanoate <=> 5-Aminolevulinate. Reaction R02272 (RBAM_008800, RBAM_025180), as in step 2 of module M00926.
Step 4: 5-Aminolevulinate <=> Porphobilinogen. Reaction R00036 (hemB), as in step 3 of module M00926.
Step 5: Porphobilinogen <=> Hydroxymethylbilane. Reaction R00084 (hemC), as in step 4 of module M00926.
Step 6: Hydroxymethylbilane <=> Uroporphyrinogen III. Reaction R03165 (RBAM_012310, RBAM_025200, cobA), as in step 5 of module M00926.
Step 7: Uroporphyrinogen III <=> Coproporphyrinogen III. Reaction R03197 (hemE), as in step 6 of module M00926.
Step 8: Coproporphyrinogen III <=> Protoporphyrinogen IX. Coproporphyrinogen III + 2 S-Adenosyl-L-methionine <=> Protoporphyrinogen IX + 2 CO2 + 2 L-Methionine + 2 5'-Deoxyadenosine (R06895, EC 1.3.98.3). Catalysed by oxygen-independent coproporphyrinogen III oxidase: RBAM_010070, RBAM_023800.
Step 9: Protoporphyrinogen IX <=> Protoporphyrin. Protoporphyrinogen IX + 3 Oxygen <=> Protoporphyrin + 3 Hydrogen peroxide (R03222, EC 1.3.3.4). Catalysed by protoporphyrinogen/coproporphyrinogen III oxidase: hemY.
Step 10: Protoporphyrin <=> Heme. Protoporphyrin + Fe2+ <=> Heme + 2 H+ (R00310, EC 4.98.1.1). Catalysed by protoporphyrin/coproporphyrin ferrochelatase: hemH.

Lysine biosynthesis, succinyl-DAP pathway, aspartate => lysine (module M00016, partly present):
Step 1: L-Aspartate <=> 4-Phospho-L-aspartate. Reaction R00480 (RBAM_004040, dapG, RBAM_025540), as in step 1 of module M00525.
Step 2: 4-Phospho-L-aspartate <=> L-Aspartate 4-semialdehyde. Reaction R02291 (asd), as in step 2 of module M00525.
Step 3: L-Aspartate 4-semialdehyde <=> (2S,4S)-4-Hydroxy-2,3,4,5-tetrahydrodipicolinate. Reaction R10147 (RBAM_005640, dapA), as in step 3 of module M00525.
Step 4: (2S,4S)-4-Hydroxy-2,3,4,5-tetrahydrodipicolinate <=> 2,3,4,5-Tetrahydrodipicolinate. Reaction R04198 (RBAM_020640), as in step 4 of module M00525. Alternatively: Reaction R04199 (RBAM_020640), as in step 4 of module M00525.
Step 5: 2,3,4,5-Tetrahydrodipicolinate <=> N-Succinyl-2-L-amino-6-oxoheptanedioate. Reaction R04365. No gene is listed for this step.
Step 6: N-Succinyl-2-L-amino-6-oxoheptanedioate <=> N-Succinyl-LL-2,6-diaminoheptanedioate. N-Succinyl-LL-2,6-diaminoheptanedioate + 2-Oxoglutarate <=> N-Succinyl-2-L-amino-6-oxoheptanedioate + L-Glutamate (R04475, EC 2.6.1.17). Catalysed by acetylornithine/N-succinyldiaminopimelate aminotransferase: RBAM_011220.
Step 7: N-Succinyl-LL-2,6-diaminoheptanedioate <=> LL-2,6-Diaminoheptanedioate. N-Succinyl-LL-2,6-diaminoheptanedioate + H2O <=> Succinate + LL-2,6-Diaminoheptanedioate (R02734, EC 3.5.1.18). Catalysed by succinyl-diaminopimelate desuccinylase: pepV (RBAM_027080).
Step 8: LL-2,6-Diaminoheptanedioate <=> meso-2,6-Diaminoheptanedioate. Reaction R02735 (RBAM_029280), as in step 8 of module M00525.
Step 9: meso-2,6-Diaminoheptanedioate <=> L-Lysine. Reaction R00451 (lysA), as in step 9 of module M00525.

Pimeloyl-ACP biosynthesis, BioC-BioH pathway, malonyl-ACP => pimeloyl-ACP (module M00572, partly present):
Step 1: Malonyl-[acyl-carrier protein] <=> Malonyl-[acp] methyl ester. Reaction R09543. No gene is listed for this step.
Step 2: Malonyl-[acp] methyl ester <=> 3-Ketoglutaryl-[acp] methyl ester. Malonyl-[acp] methyl ester + Malonyl-[acyl-carrier protein] <=> 3-Ketoglutaryl-[acp] methyl ester + CO2 + Acyl-carrier protein (R10115, EC 2.3.1.179). Catalysed by 3-oxoacyl-[acyl-carrier-protein] synthase II: fabF.
Step 3: 3-Ketoglutaryl-[acp] methyl ester <=> 3-Hydroxyglutaryl-[acp] methyl ester. 3-Ketoglutaryl-[acp] methyl ester + NADPH + H+ <=> 3-Hydroxyglutaryl-[acp] methyl ester + NADP+ (R10116, EC 1.1.1.100). Catalysed by 3-oxoacyl-[acyl-carrier protein] reductase: fabG, RBAM_016720, RBAM_022040, RBAM_026350, RBAM_030000.
Step 4: 3-Hydroxyglutaryl-[acp] methyl ester <=> Enoylglutaryl-[acp] methyl ester. 3-Hydroxyglutaryl-[acp] methyl ester <=> Enoylglutaryl-[acp] methyl ester + H2O (R10117, EC 4.2.1.59). Catalysed by 3-hydroxyacyl-[acyl-carrier-protein] dehydratase: fabZ.
Step 5: Enoylglutaryl-[acp] methyl ester <=> Glutaryl-[acp] methyl ester. Enoylglutaryl-[acp] methyl ester + NADPH + H+ <=> Glutaryl-[acp] methyl ester + NADP+ (R10118, EC 1.3.1.10). Catalysed by enoyl-[acyl-carrier protein] reductase I: fabI.
Step 6: Glutaryl-[acp] methyl ester <=> 3-Ketopimeloyl-[acp] methyl ester. Glutaryl-[acp] methyl ester + Malonyl-[acyl-carrier protein] <=> 3-Ketopimeloyl-[acp] methyl ester + CO2 + Acyl-carrier protein (R10119, EC 2.3.1.179). Catalysed by 3-oxoacyl-[acyl-carrier-protein] synthase II: fabF.
Step 7: 3-Ketopimeloyl-[acp] methyl ester <=> 3-Hydroxypimeloyl-[acp] methyl ester. 3-Ketopimeloyl-[acp] methyl ester + NADPH + H+ <=> 3-Hydroxypimeloyl-[acp] methyl ester + NADP+ (R10120, EC 1.1.1.100). Catalysed by 3-oxoacyl-[acyl-carrier protein] reductase: fabG, RBAM_016720, RBAM_022040, RBAM_026350, RBAM_030000.
Step 8: 3-Hydroxypimeloyl-[acp] methyl ester <=> Enoylpimeloyl-[acp] methyl ester. 3-Hydroxypimeloyl-[acp] methyl ester <=> Enoylpimeloyl-[acp] methyl ester + H2O (R10121, EC 4.2.1.59). Catalysed by 3-hydroxyacyl-[acyl-carrier-protein] dehydratase: fabZ.
Step 9: Enoylpimeloyl-[acp] methyl ester <=> Pimeloyl-[acyl-carrier protein] methyl ester. Enoylpimeloyl-[acp] methyl ester + NADPH + H+ <=> Pimeloyl-[acyl-carrier protein] methyl ester + NADP+ (R10122, EC 1.3.1.10). Catalysed by enoyl-[acyl-carrier protein] reductase I: fabI.
Step 10: Pimeloyl-[acyl-carrier protein] methyl ester <=> Pimeloyl-[acyl-carrier protein]. Reaction R09725. No gene is listed for this step.

Tryptophan biosynthesis, chorismate => tryptophan (module M00023, partly present):
Step 1: Chorismate <=> Anthranilate. Chorismate + Ammonia <=> Anthranilate + Pyruvate + H2O (R00985, EC 4.1.3.27). Catalysed by anthranilate synthase component I: RBAM_020840. Alternatively: Chorismate + L-Glutamine <=> Anthranilate + Pyruvate + L-Glutamate (R00986, EC 4.1.3.27). Catalysed by anthranilate synthase component I: RBAM_020840.
Step 2: Anthranilate <=> N-(5-Phospho-D-ribosyl)anthranilate. N-(5-Phospho-D-ribosyl)anthranilate + Diphosphate <=> Anthranilate + 5-Phospho-alpha-D-ribose 1-diphosphate (R01073, EC 2.4.2.18). Catalysed by anthranilate phosphoribosyltransferase: trpD (RBAM_020830).
Step 3: N-(5-Phospho-D-ribosyl)anthranilate <=> 1-(2-Carboxyphenylamino)-1-deoxy-D-ribulose 5-phosphate (R03509, EC 5.3.1.24). Catalysed by phosphoribosylanthranilate isomerase: RBAM_020810.
Step 4: 1-(2-Carboxyphenylamino)-1-deoxy-D-ribulose 5-phosphate <=> Indoleglycerol phosphate. 1-(2-Carboxyphenylamino)-1-deoxy-D-ribulose 5-phosphate <=> Indoleglycerol phosphate + CO2 + H2O (R03508, EC 4.1.1.48). Catalysed by indole-3-glycerol phosphate synthase: trpC (RBAM_020820).
Step 5: Indoleglycerol phosphate <=> L-Tryptophan. L-Serine + Indoleglycerol phosphate <=> L-Tryptophan + D-Glyceraldehyde 3-phosphate + H2O (R02722, EC 4.2.1.20). Catalysed by tryptophan synthase alpha chain: RBAM_020790; tryptophan synthase beta chain: trpB (RBAM_020800).

De novo pyrimidine biosynthesis, glutamine (+ PRPP) => UMP (module M00051, partly present):
Step 1: L-Glutamine <=> Carbamoyl phosphate. 2 ATP + L-Glutamine + HCO3- + H2O <=> 2 ADP + Orthophosphate + L-Glutamate + Carbamoyl phosphate (R00575, EC 6.3.5.5). Catalysed by carbamoyl-phosphate synthase large subunit: RBAM_011240, carB (RBAM_015350); carbamoyl-phosphate synthase small subunit: RBAM_011230, carA (RBAM_015340).
Step 2: Carbamoyl phosphate <=> N-Carbamoyl-L-aspartate. Carbamoyl phosphate + L-Aspartate <=> Orthophosphate + N-Carbamoyl-L-aspartate (R01397, EC 2.1.3.2). Catalysed by aspartate carbamoyltransferase catalytic subunit: RBAM_015320.
Step 3: N-Carbamoyl-L-aspartate <=> (S)-Dihydroorotate. (S)-Dihydroorotate + H2O <=> N-Carbamoyl-L-aspartate (R01993, EC 3.5.2.3). Catalysed by dihydroorotase: RBAM_015330.
Step 4: (S)-Dihydroorotate <=> Orotate. (S)-Dihydroorotate + NAD+ <=> Orotate + H+ + NADH (R01869, EC 1.3.1.14). Catalysed by dihydroorotate dehydrogenase electron transfer subunit: RBAM_015360; dihydroorotate dehydrogenase (NAD+) catalytic subunit: RBAM_015370.
Step 5: Orotate + 5-Phospho-alpha-D-ribose 1-diphosphate <=> Orotidine 5'-phosphate. Orotidine 5'-phosphate + Diphosphate <=> Orotate + 5-Phospho-alpha-D-ribose 1-diphosphate (R01870, EC 2.4.2.10). Catalysed by orotate phosphoribosyltransferase: RBAM_015390.
Step 6: Orotidine 5'-phosphate <=> UMP. Orotidine 5'-phosphate <=> UMP + CO2 (R00965, EC 4.1.1.23). Catalysed by orotidine-5'-phosphate decarboxylase: pyrF (RBAM_015380).

Leucine degradation, leucine => acetoacetate + acetyl-CoA (module M00036, partly present):
Step 1: L-Leucine <=> 4-Methyl-2-oxopentanoate. L-Leucine + 2-Oxoglutarate <=> 4-Methyl-2-oxopentanoate + L-Glutamate (R01090, EC 2.6.1.42). Catalysed by branched-chain amino acid aminotransferase: RBAM_002760, RBAM_035750.
Step 2: 4-Methyl-2-oxopentanoate + Enzyme N6-(lipoyl)lysine => [Dihydrolipoyllysine-residue (2-methylpropanoyl)transferase] S-(3-methylbutanoyl)dihydrolipoyllysine. 4-Methyl-2-oxopentanoate + Thiamin diphosphate <=> 3-Methyl-1-hydroxybutyl-ThPP + CO2 (R07601, EC 1.2.4.4). Catalysed by 2-oxoisovalerate dehydrogenase E1 component subunit alpha: RBAM_022330; 2-oxoisovalerate dehydrogenase E1 component subunit beta: RBAM_022320. Then: 3-Methyl-1-hydroxybutyl-ThPP + Enzyme N6-(lipoyl)lysine <=> [Dihydrolipoyllysine-residue (2-methylpropanoyl)transferase] S-(3-methylbutanoyl)dihydrolipoyllysine + Thiamin diphosphate (R07602, EC 1.2.4.4). Catalysed by 2-oxoisovalerate dehydrogenase E1 component subunit alpha: RBAM_022330; 2-oxoisovalerate dehydrogenase E1 component subunit beta: RBAM_022320.
Step 3: [Dihydrolipoyllysine-residue (2-methylpropanoyl)transferase] S-(3-methylbutanoyl)dihydrolipoyllysine <=> 3-Methylbutanoyl-CoA + Enzyme N6-(dihydrolipoyl)lysine. 3-Methylbutanoyl-CoA + Enzyme N6-(dihydrolipoyl)lysine <=> CoA + [Dihydrolipoyllysine-residue (2-methylpropanoyl)transferase] S-(3-methylbutanoyl)dihydrolipoyllysine (R04097, EC 2.3.1.168). Catalysed by 2-oxoisovalerate dehydrogenase E2 component (dihydrolipoyl transacylase): RBAM_022310.
Step 4: Enzyme N6-(dihydrolipoyl)lysine <=> Enzyme N6-(lipoyl)lysine. Reaction R07618 (lpdA), as in step 6 of module M00009.
Step 5: From the product of step 3: 3-Methylbutanoyl-CoA <=> 3-Methylcrotonyl-CoA. Reaction R04095. No gene is listed for this step.
Step 6: 3-Methylcrotonyl-CoA <=> 3-Methylglutaconyl-CoA. Reaction R04138. No gene is listed for this step.
Step 7: 3-Methylglutaconyl-CoA <=> (S)-3-Hydroxy-3-methylglutaryl-CoA. Reaction R02085. No gene is listed for this step.
Step 8: (S)-3-Hydroxy-3-methylglutaryl-CoA <=> Acetoacetate. (S)-3-Hydroxy-3-methylglutaryl-CoA <=> Acetyl-CoA + Acetoacetate (R01360, EC 4.1.3.4). Catalysed by hydroxymethylglutaryl-CoA lyase: RBAM_018350.

Glucuronate degradation, glucuronate => pyruvate + glyceraldehyde-3P (module M00061, partly present):
Step 1: D-Glucuronate <=> D-Fructuronate (R01482, EC 5.3.1.12). Catalysed by glucuronate isomerase: uxaC.
Step 2: D-Fructuronate <=> D-Mannonate. Reaction R02454. No gene is listed for this step.
Step 3: D-Mannonate <=> 2-Dehydro-3-deoxy-D-gluconate. D-Mannonate <=> 2-Dehydro-3-deoxy-D-gluconate + H2O (R05606, EC 4.2.1.8). Catalysed by mannonate dehydratase: uxuA (RBAM_017980).
Step 4: 2-Dehydro-3-deoxy-D-gluconate <=> 2-Dehydro-3-deoxy-6-phospho-D-gluconate. Reaction R01541 (RBAM_017950), as in step 4 of module M00631.
Step 5: 2-Dehydro-3-deoxy-6-phospho-D-gluconate <=> Pyruvate + D-Glyceraldehyde 3-phosphate. Reaction R05605 (eda), as in step 5 of module M00631.

Ketone body biosynthesis, acetyl-CoA => acetoacetate/3-hydroxybutyrate/acetone (module M00088, partly present):
Step 1: Acetyl-CoA <=> Acetoacetyl-CoA. Reaction R00238 (RBAM_010530, RBAM_022450, RBAM_029910), as in step 28 of module M00087.
Step 2: Acetoacetyl-CoA + Acetyl-CoA <=> (S)-3-Hydroxy-3-methylglutaryl-CoA. Reaction R01978. No gene is listed for this step.
Step 3: (S)-3-Hydroxy-3-methylglutaryl-CoA <=> Acetoacetate + Acetyl-CoA. Reaction R01360 (RBAM_018350), as in step 8 of module M00036.
Step 4: Acetoacetate <=> (R)-3-Hydroxybutanoate. (R)-3-Hydroxybutanoate + NAD+ <=> Acetoacetate + NADH + H+ (R01361, EC 1.1.1.30). Catalysed by 3-hydroxybutyrate dehydrogenase: RBAM_018200, RBAM_037840.
Step 5: From the product of step 3: Acetoacetate <=> Acetone. Acetoacetate <=> Acetone + CO2 (R01366, EC 4.1.1.4). Catalysed by acetoacetate decarboxylase: RBAM_030030.

Adenine ribonucleotide degradation, AMP => Urate (module M00958, partly present):
Step 1: AMP <=> IMP. Reaction R00181. No gene is listed for this step.
Step 2: IMP <=> Inosine. IMP + H2O <=> Inosine + Orthophosphate (R01126, EC 3.1.3.5). Catalysed by 5'-nucleotidase: RBAM_029460; 2',3'-cyclic-nucleotide 2'-phosphodiesterase / 3'-nucleotidase / 5'-nucleotidase: RBAM_008030.
Step 3: From the substrate of step 1: AMP <=> Adenosine. AMP + H2O <=> Adenosine + Orthophosphate (R00183, EC 3.1.3.5). Catalysed by 5'-nucleotidase: RBAM_029460; 2',3'-cyclic-nucleotide 2'-phosphodiesterase / 3'-nucleotidase / 5'-nucleotidase: RBAM_008030.
Step 4: Adenosine <=> Inosine. Adenosine + H2O <=> Inosine + Ammonia (R01560, EC 3.5.4.4). Catalysed by purine-nucleoside/S-methyl-5'-thioadenosine phosphorylase / adenosine deaminase: pgeF.
Step 5: Inosine <=> Hypoxanthine. Inosine + Orthophosphate <=> Hypoxanthine + alpha-D-Ribose 1-phosphate (R01863, EC 2.4.2.1). Catalysed by purine-nucleoside phosphorylase: RBAM_021600; purine-nucleoside phosphorylase: deoD (RBAM_019420); purine-nucleoside/S-methyl-5'-thioadenosine phosphorylase / adenosine deaminase: pgeF.
Step 6: Hypoxanthine <=> Xanthine. Reaction R01768 or R01769. No gene is listed for this step.
Step 7: Xanthine <=> Urate. Reaction R02103 or R02107. No gene is listed for this step.

Phenylalanine biosynthesis, chorismate => phenylpyruvate => phenylalanine (module M00024, partly present):
Step 1: Chorismate <=> Prephenate (R01715, EC 5.4.99.5). Catalysed by chorismate mutase: aroH (RBAM_020850); chorismate mutase: RBAM_024960; 3-deoxy-7-phosphoheptulonate synthase / chorismate mutase: aroF.
Step 2: Prephenate <=> Phenylpyruvate. Prephenate <=> Phenylpyruvate + H2O + CO2 (R01373, EC 4.2.1.51). Catalysed by prephenate dehydratase: pheA (RBAM_024950).
Step 3: Phenylpyruvate <=> L-Phenylalanine. L-Phenylalanine + 2-Oxoglutarate <=> Phenylpyruvate + L-Glutamate (R00694, EC 2.6.1.1, 2.6.1.9). Catalysed by aspartate aminotransferase: RBAM_020520; histidinol-phosphate aminotransferase: RBAM_020780; aspartate aminotransferase: RBAM_009800.

Tyrosine biosynthesis, chorismate => HPP => tyrosine (module M00025, partly present):
Step 1: Chorismate <=> Prephenate. Reaction R01715 (aroH, RBAM_024960, aroF), as in step 1 of module M00024.
Step 2: Prephenate <=> 3-(4-Hydroxyphenyl)pyruvate. Prephenate + NAD+ <=> 3-(4-Hydroxyphenyl)pyruvate + CO2 + NADH + H+ (R01728, EC 1.3.1.12). Catalysed by prephenate dehydrogenase: RBAM_020770.
Step 3: 3-(4-Hydroxyphenyl)pyruvate <=> L-Tyrosine. L-Tyrosine + 2-Oxoglutarate <=> 3-(4-Hydroxyphenyl)pyruvate + L-Glutamate (R00734, EC 2.6.1.1, 2.6.1.9). Catalysed by aspartate aminotransferase: RBAM_020520; histidinol-phosphate aminotransferase: RBAM_020780; aspartate aminotransferase: RBAM_009800.

GABA (gamma-Aminobutyrate) shunt (module M00027, partly present):
Step 1: L-Glutamate <=> 4-Aminobutanoate. Reaction R00261. No gene is listed for this step.
Step 2: 4-Aminobutanoate <=> Succinate semialdehyde. 4-Aminobutanoate + 2-Oxoglutarate <=> Succinate semialdehyde + L-Glutamate (R01648, EC 2.6.1.19). Catalysed by 4-aminobutyrate aminotransferase / (S)-3-amino-2-methylpropionate transaminase / 5-aminovalerate transaminase: gabT (RBAM_004150).
Step 3: Succinate semialdehyde <=> Succinate. Succinate semialdehyde + NAD+ + H2O <=> Succinate + NADH + H+ (R00713, EC 1.2.1.16). Catalysed by succinate-semialdehyde dehydrogenase / glutarate-semialdehyde dehydrogenase: RBAM_004160. Alternatively: Succinate semialdehyde + NADP+ + H2O <=> Succinate + NADPH + H+ (R00714, EC 1.2.1.16, 1.2.1.79). Catalysed by succinate-semialdehyde dehydrogenase / glutarate-semialdehyde dehydrogenase: RBAM_004160.

C1-unit interconversion, prokaryotes (module M00140, partly present):
Step 1: Tetrahydrofolate <=> 5,10-Methylenetetrahydrofolate. 5,10-Methylenetetrahydrofolate + Glycine + H2O <=> Tetrahydrofolate + L-Serine (R00945, EC 2.1.2.1). Catalysed by glycine hydroxymethyltransferase: glyA (RBAM_034060).
Step 2: 5,10-Methylenetetrahydrofolate <=> 5,10-Methenyltetrahydrofolate. 5,10-Methylenetetrahydrofolate + NADP+ <=> 5,10-Methenyltetrahydrofolate + NADPH (R01220, EC 1.5.1.5). Catalysed by methylenetetrahydrofolate dehydrogenase (NADP+) / methenyltetrahydrofolate cyclohydrolase: folD (RBAM_022640).
Step 3: 5,10-Methenyltetrahydrofolate <=> 10-Formyltetrahydrofolate. 5,10-Methenyltetrahydrofolate + H2O <=> 10-Formyltetrahydrofolate + H+ (R01655, EC 3.5.4.9). Catalysed by methylenetetrahydrofolate dehydrogenase (NADP+) / methenyltetrahydrofolate cyclohydrolase: folD.
Step 4: 10-Formyltetrahydrofolate <=> Tetrahydrofolate. Reaction R00943. No gene is listed for this step.

Isoleucine biosynthesis, pyruvate => 2-oxobutanoate (module M00535, partly present):
Step 1: Pyruvate <=> (R)-2-Methylmalate. Reaction R07399. No gene is listed for this step.
Step 2: (R)-2-Methylmalate <=> 2-Methylmaleate. (R)-2-Methylmalate <=> 2-Methylmaleate + H2O (R03896, EC 4.2.1.35). Catalysed by 3-isopropylmalate/(R)-2-methylmalate dehydratase large subunit: leuC; 3-isopropylmalate/(R)-2-methylmalate dehydratase small subunit: leuD.
Step 3: 2-Methylmaleate <=> D-erythro-3-Methylmalate. 2-Methylmaleate + H2O <=> D-erythro-3-Methylmalate (R03898, EC 4.2.1.35). Catalysed by 3-isopropylmalate/(R)-2-methylmalate dehydratase large subunit: leuC; 3-isopropylmalate/(R)-2-methylmalate dehydratase small subunit: leuD.
Step 4: D-erythro-3-Methylmalate <=> 2-Oxobutanoate. 2-Oxobutanoate + CO2 + NADH + H+ <=> D-erythro-3-Methylmalate + NAD+ (R00994, EC 1.1.1.85). Catalysed by 3-isopropylmalate dehydrogenase: leuB.

Acylglycerol degradation (module M00098, partly present):
Step 1: Triacylglycerol <=> 1,2-Diacyl-sn-glycerol. Triacylglycerol + H2O <=> 1,2-Diacyl-sn-glycerol + Fatty acid (R02250, EC 3.1.1.3). Catalysed by triacylglycerol lipase: RBAM_003010.
Step 2: 1,2-Diacyl-sn-glycerol <=> 1-Acylglycerol. 1,2-Diacyl-sn-glycerol + H2O <=> 1-Acylglycerol + Fatty acid (R02687, EC 3.1.1.3). Catalysed by triacylglycerol lipase: RBAM_003010.
Step 3: 1-Acylglycerol <=> Glycerol. Reaction R01351. No gene is listed for this step.

Guanine ribonucleotide degradation, GMP => Urate (module M00959, partly present):
Step 1: GMP <=> Guanosine. GMP + H2O <=> Guanosine + Orthophosphate (R01227, EC 3.1.3.5). Catalysed by 5'-nucleotidase: RBAM_029460; 2',3'-cyclic-nucleotide 2'-phosphodiesterase / 3'-nucleotidase / 5'-nucleotidase: RBAM_008030.
Step 2: Guanosine <=> Guanine. Guanosine + Orthophosphate <=> Guanine + alpha-D-Ribose 1-phosphate (R02147, EC 2.4.2.1). Catalysed by purine-nucleoside phosphorylase: RBAM_021600; purine-nucleoside phosphorylase: deoD; purine-nucleoside/S-methyl-5'-thioadenosine phosphorylase / adenosine deaminase: pgeF.
Step 3: Guanine <=> Xanthine. Reaction R01676. No gene is listed for this step.
Step 4: Xanthine <=> Urate. Reaction R02103 or R02107. No gene is listed for this step.

Further reactions:
* Propenoyl-CoA <=> Propanoyl-CoA. Propanoyl-CoA + NADP+ <=> Propenoyl-CoA + NADPH + H+ (R00919, EC 1.3.1.-). Catalysed by acrylyl-CoA reductase (NADPH): RBAM_006260.
* Propanoyl-CoA <=> (S)-Methylmalonyl-CoA. ATP + Propanoyl-CoA + HCO3- <=> ADP + Orthophosphate + (S)-Methylmalonyl-CoA (R01859, EC 6.4.1.3). Catalysed by propionyl-CoA carboxylase beta subunit: RBAM_022220.
* (S)-Methylmalonyl-CoA <=> (R)-Methylmalonyl-CoA. (R)-Methylmalonyl-CoA <=> (S)-Methylmalonyl-CoA (R02765, EC 5.1.99.1). Catalysed by methylmalonyl-CoA/ethylmalonyl-CoA epimerase: mce (RBAM_022230).
* Catechol <=> 2-Hydroxymuconate semialdehyde. Catechol + Oxygen <=> 2-Hydroxymuconate semialdehyde (R00816, EC 1.13.11.2). Catalysed by catechol 2,3-dioxygenase: RBAM_008430.
* 2-Hydroxymuconate <=> gamma-Oxalocrotonate (R03966, EC 5.3.2.6). Catalysed by 4-oxalocrotonate tautomerase: RBAM_034670.
* 4-Methylcatechol <=> 2-Hydroxy-5-methyl-cis,cis-muconic semialdehyde. 4-Methylcatechol + Oxygen <=> 2-Hydroxy-5-methyl-cis,cis-muconic semialdehyde (R05295, EC 1.13.11.2). Catalysed by catechol 2,3-dioxygenase: RBAM_008430.
* 2-Hydroxy-5-methyl-cis,cis-muconate <=> 2-Oxo-5-methyl-cis-muconate (R05389, EC 5.3.2.6). Catalysed by 4-oxalocrotonate tautomerase: RBAM_034670.
* 3-Oxo-OPC8-CoA <=> OPC6-CoA. OPC6-CoA + Acetyl-CoA <=> CoA + 3-Oxo-OPC8-CoA (R07891, EC 2.3.1.16). Catalysed by acetyl-CoA acyltransferase: RBAM_029910.
* 3-Oxo-OPC6-CoA <=> OPC4-CoA. OPC4-CoA + Acetyl-CoA <=> CoA + 3-Oxo-OPC6-CoA (R07895, EC 2.3.1.16). Catalysed by acetyl-CoA acyltransferase: RBAM_029910.
* 3-Oxo-OPC4-CoA <=> (+)-7-Isojasmonic acid CoA. (+)-7-Isojasmonic acid CoA + Acetyl-CoA <=> CoA + 3-Oxo-OPC4-CoA (R07899, EC 2.3.1.16). Catalysed by acetyl-CoA acyltransferase: RBAM_029910.
* Pyruvate <=> Oxaloacetate. ATP + Pyruvate + HCO3- <=> ADP + Orthophosphate + Oxaloacetate (R00344, EC 6.4.1.1). Catalysed by pyruvate carboxylase: pyc (RBAM_014720).
* (2S)-Ethylmalonyl-CoA <=> (2R)-Ethylmalonyl-CoA (R09979, EC 5.1.99.1). Catalysed by methylmalonyl-CoA/ethylmalonyl-CoA epimerase: mce.
* 2-Oxoglutarate <=> L-Glutamate. L-Glutamate + NADP+ + H2O <=> 2-Oxoglutarate + Ammonia + NADPH + H+ (R00248, EC 1.4.1.13). Catalysed by glutamate synthase (NADPH) large chain: gltB (RBAM_018620); glutamate synthase (NADPH) small chain: gltD (RBAM_018610).
* D-Erythrose 4-phosphate + Glycerone phosphate <=> Sedoheptulose 1,7-bisphosphate. Sedoheptulose 1,7-bisphosphate <=> Glycerone phosphate + D-Erythrose 4-phosphate (R01829, EC 4.1.2.13). Catalysed by fructose-bisphosphate aldolase, class II: RBAM_034280.
* Geranylgeranyl diphosphate <=> Prephytoene diphosphate. 2 Geranylgeranyl diphosphate <=> Diphosphate + Prephytoene diphosphate (R02065, EC 2.5.1.32). Catalysed by 15-cis-phytoene synthase: RBAM_010960.
* Prephytoene diphosphate <=> 15-cis-Phytoene. Prephytoene diphosphate <=> Diphosphate + 15-cis-Phytoene (R04218, EC 2.5.1.32). Catalysed by 15-cis-phytoene synthase: RBAM_010960.
* trans-Anhydromevalonate 5-phosphate <=> Isopentenyl phosphate. trans-Anhydromevalonate 5-phosphate <=> Isopentenyl phosphate + CO2 (R12895, EC 4.1.1.126). Catalysed by flavin prenyltransferase: RBAM_003800.
* 5-Aminopentanoate <=> 5-Oxopentanoate. 5-Aminopentanoate + 2-Oxoglutarate <=> 5-Oxopentanoate + L-Glutamate (R02274, EC 2.6.1.48). Catalysed by 4-aminobutyrate aminotransferase / (S)-3-amino-2-methylpropionate transaminase / 5-aminovalerate transaminase: gabT.
* 5-Oxopentanoate <=> Glutarate. 5-Oxopentanoate + NAD+ + H2O <=> Glutarate + NADH + H+ (R02401, EC 1.2.1.20). Catalysed by succinate-semialdehyde dehydrogenase / glutarate-semialdehyde dehydrogenase: RBAM_004160.
* L-Lysine <=> D-Lysine (R00460, EC 5.1.1.10). Catalysed by amino-acid racemase: RBAM_005490.
* L-2-Aminoadipate <=> 2-Oxoadipate. L-2-Aminoadipate + 2-Oxoglutarate <=> 2-Oxoadipate + L-Glutamate (R01939, EC 2.6.1.39). Catalysed by 2-aminoadipate transaminase: RBAM_031480.
* Hydroxypyruvate <=> D-Glycerate. D-Glycerate + NAD+ <=> Hydroxypyruvate + NADH + H+ (R01388, EC 1.1.1.81). Catalysed by glyoxylate/hydroxypyruvate/2-ketogluconate reductase: RBAM_031930.
* D-Glycerate <=> 2-Phospho-D-glycerate. D-Glycerate + ATP <=> 2-Phospho-D-glycerate + ADP (R08572, EC 2.7.1.165). Catalysed by glycerate 2-kinase: RBAM_000170.
* Glycolate + Oxygen <=> Glyoxylate + Hydrogen peroxide (R00475, EC 1.1.3.15). Catalysed by glycolate dehydrogenase FAD-linked subunit: glcD (RBAM_025750); glycolate dehydrogenase iron-sulfur subunit: RBAM_025760.
* Glyoxylate + L-Glutamate <=> 2-Oxoglutarate + Glycine. Glycine + 2-Oxoglutarate <=> Glyoxylate + L-Glutamate (R00372, EC 2.6.1.-). Catalysed by 2-aminoadipate transaminase: RBAM_031480.
* Glyoxylate <=> Glycine. L-Alanine + Glyoxylate <=> Pyruvate + Glycine (R00369, EC 2.6.1.-). Catalysed by 2-aminoadipate transaminase: RBAM_031480.
* Hydroxypyruvate <=> D-Glycerate. D-Glycerate + NADP+ <=> Hydroxypyruvate + NADPH + H+ (R01392, EC 1.1.1.79, 1.1.1.81). Catalysed by glyoxylate/hydroxypyruvate/2-ketogluconate reductase: RBAM_031930.
* Uridine <=> alpha-D-Ribose 1-phosphate. Uridine + Orthophosphate <=> Uracil + alpha-D-Ribose 1-phosphate (R01876, EC 2.4.2.2). Catalysed by pyrimidine-nucleoside phosphorylase: RBAM_036460.
* 4-Hydroxy-3-polyprenylbenzoate <=> 2-Polyprenylphenol. 2-Polyprenylphenol + CO2 <=> 4-Hydroxy-3-polyprenylbenzoate (R04985, EC 4.1.1.98). Catalysed by flavin prenyltransferase: RBAM_003800.
* 2-Methoxy-6-all-trans-polyprenyl-1,4-benzoquinol <=> 5-Methoxy-2-methyl-3-(all-trans-polyprenyl)benzene-1,4-diol. S-Adenosyl-L-methionine + 2-Methoxy-6-all-trans-polyprenyl-1,4-benzoquinol <=> S-Adenosyl-L-homocysteine + 5-Methoxy-2-methyl-3-(all-trans-polyprenyl)benzene-1,4-diol (R09737, EC 2.1.1.201). Catalysed by demethylmenaquinone methyltransferase / 2-methoxy-6-polyprenyl-1,4-benzoquinol methylase: menG.
* UDP-glucose <=> UDP-glucuronate. UDP-glucose + H2O + 2 NAD+ <=> UDP-glucuronate + 2 NADH + 2 H+ (R00286, EC 1.1.1.22). Catalysed by UDPglucose 6-dehydrogenase: tuaD (RBAM_032730), ywqF (RBAM_033450).
* Xylitol <=> D-Xylulose. Xylitol + NAD+ <=> D-Xylulose + NADH + H+ (R01896, EC 1.1.1.14). Catalysed by L-iditol 2-dehydrogenase: RBAM_006540.
* D-Xylulose <=> D-Xylulose 5-phosphate. ATP + D-Xylulose <=> ADP + D-Xylulose 5-phosphate (R01639, EC 2.7.1.17). Catalysed by xylulokinase: xylB (RBAM_017360).
* Cob(II)yrinate a,c diamide <=> Adenosyl cobyrinate a,c diamide. 2 ATP + 2 Cob(II)yrinate a,c diamide + [Reduced NADPH---hemoprotein reductase] <=> 2 Triphosphate + 2 Adenosyl cobyrinate a,c diamide + [Oxidized NADPH---hemoprotein reductase] (R12184, EC 2.5.1.17). Catalysed by cob(I)alamin adenosyltransferase: RBAM_030280.
* (3S)-3-Hydroxyadipyl-CoA <=> 3-Oxoadipyl-CoA. (3S)-3-Hydroxyadipyl-CoA + NAD+ <=> 3-Oxoadipyl-CoA + NADH + H+ (R06941, EC 1.1.1.157). Catalysed by 3-hydroxybutyryl-CoA dehydrogenase: RBAM_022440.
* 3-Oxoadipyl-CoA <=> Succinyl-CoA. Succinyl-CoA + Acetyl-CoA <=> CoA + 3-Oxoadipyl-CoA (R00829, EC 2.3.1.16). Catalysed by acetyl-CoA acyltransferase: RBAM_029910.
* D-Fructose 6-phosphate <=> D-Mannose 6-phosphate. D-Mannose 6-phosphate <=> D-Fructose 6-phosphate (R00772, EC 5.3.1.8). Catalysed by mannose-6-phosphate isomerase: manA (RBAM_024190), manA (RBAM_032910), manA (RBAM_035920).
* Oxaloacetate <=> L-Aspartate. L-Aspartate + 2-Oxoglutarate <=> Oxaloacetate + L-Glutamate (R00355, EC 2.6.1.1). Catalysed by aspartate aminotransferase: RBAM_020520; aspartate aminotransferase: RBAM_009800.
* N-Acetyl-L-citrulline <=> L-Citrulline. N-Acetyl-L-citrulline + H2O <=> Acetate + L-Citrulline (R09107, EC 3.5.1.16). Catalysed by acetylornithine deacetylase: RBAM_019540.
* Anthraniloyl-CoA <=> 2-Methylquinolin-4-ol. Anthraniloyl-CoA + 2 Malonyl-CoA <=> 2-Methylquinolin-4-ol + 3 CO2 + 3 CoA (R12049, EC 2.3.1.-). Catalysed by acyl carrier protein: acpP (RBAM_015750), RBAM_022060.
* Indoleglycerol phosphate <=> Indole. Indoleglycerol phosphate <=> Indole + D-Glyceraldehyde 3-phosphate (R02340, EC 4.2.1.20). Catalysed by tryptophan synthase alpha chain: RBAM_020790; tryptophan synthase beta chain: trpB.
* Acetate <=> Acetyl-CoA. ATP + Acetate + CoA <=> AMP + Diphosphate + Acetyl-CoA (R00235, EC 6.2.1.1). Catalysed by acetyl-CoA synthetase: RBAM_026490, acsA (RBAM_026800).
* 5,10-Methylenetetrahydrofolate <=> 5-Methyltetrahydrofolate. 5-Methyltetrahydrofolate + NAD+ <=> 5,10-Methylenetetrahydrofolate + NADH + H+ (R07168, EC 1.5.1.54). Catalysed by methionine synthase / methylenetetrahydrofolate reductase (NADH): RBAM_011020.
* 2-Oxo-3-hydroxy-4-phosphobutanoate <=> O-Phospho-4-hydroxy-L-threonine. O-Phospho-4-hydroxy-L-threonine + 2-Oxoglutarate <=> 2-Oxo-3-hydroxy-4-phosphobutanoate + L-Glutamate (R05085, EC 2.6.1.52). Catalysed by phosphoserine aminotransferase: serC.
* L-4-Hydroxyphenylglycine + L-Arginine + L-Serine <=> Nocardicin G. 5 ATP + 3 L-4-Hydroxyphenylglycine + L-Arginine + L-Serine + H2O <=> 5 AMP + 5 Diphosphate + Nocardicin G + L-4-Hydroxyphenylglycyl-L-arginine (R10880). Catalysed by MbtH protein: RBAM_029000.
* Thiamin monophosphate <=> Thiamine. Thiamin monophosphate + H2O <=> Thiamine + Orthophosphate (R02135, EC 3.1.3.1, 3.1.3.100). Catalysed by alkaline phosphatase: RBAM_009670; ribosome biogenesis GTPase / thiamine phosphate phosphatase: rsgA (RBAM_015610).
* Thiamine <=> Thiamin diphosphate. ATP + Thiamine <=> AMP + Thiamin diphosphate (R00619, EC 2.7.6.2). Catalysed by thiamine pyrophosphokinase: RBAM_015630.
* 2-trans,6-trans-Farnesal <=> Farnesoic acid. 2-trans,6-trans-Farnesal + NAD+ + H2O <=> Farnesoic acid + NADH + H+ (R08146, EC 1.2.1.3). Catalysed by aldehyde dehydrogenase (NAD+): RBAM_019060, RBAM_026600, RBAM_036890.
* (S)-Allantoin <=> Allantoate. (S)-Allantoin + H2O <=> Allantoate (R02425, EC 3.5.2.5). Catalysed by allantoinase: RBAM_029500.
* L-Threonine <=> 2-Oxobutanoate. L-Threonine <=> 2-Oxobutanoate + Ammonia (R00996, EC 4.3.1.19). Catalysed by threonine dehydratase: ilvA (RBAM_019920).
* Pimelate <=> Pimeloyl-CoA. ATP + Pimelate + CoA <=> AMP + Diphosphate + Pimeloyl-CoA (R03209, EC 6.2.1.14). Catalysed by 6-carboxyhexanoate--CoA ligase: RBAM_018290.
* 7,8-Dihydroneopterin 3'-triphosphate <=> 6-Pyruvoyltetrahydropterin. 7,8-Dihydroneopterin 3'-triphosphate <=> 6-Pyruvoyltetrahydropterin + Triphosphate (R04286, EC 4.2.3.12). Catalysed by 6-pyruvoyltetrahydropterin/6-carboxytetrahydropterin synthase: queD.
* Ammonia <=> L-Glutamine. ATP + L-Glutamate + Ammonia <=> ADP + Orthophosphate + L-Glutamine (R00253, EC 6.3.1.2). Catalysed by glutamine synthetase: glnA (RBAM_017260).
* (2R)-3-Sulfolactate <=> 3-Sulfopyruvate. (2R)-3-Sulfolactate + NAD+ <=> 3-Sulfopyruvate + NADH + H+ (R07136, EC 1.1.1.37). Catalysed by malate dehydrogenase: mdh.
* L-Arginine <=> L-Ornithine + Urea. L-Arginine + H2O <=> L-Ornithine + Urea (R00551, EC 3.5.3.1). Catalysed by arginase: rocF (RBAM_037230).
* 3-Oxopropanoate <=> Acetyl-CoA. 3-Oxopropanoate + CoA + NAD+ <=> Acetyl-CoA + CO2 + NADH + H+ (R00705, EC 1.2.1.18, 1.2.1.27). Catalysed by malonate-semialdehyde dehydrogenase (acetylating) / methylmalonate-semialdehyde dehydrogenase: RBAM_036780.
